Os_PlantSeed_SEED_model (rtsantos3/RiceMM): Cutin, suberine and wax biosynthesis
Organism: Oryza sativa Japonica Group
6 reactions and 5 genes.
The model file names no subsystems; reactions are grouped by the subsystem or pathway that their identifiers have in BiGG, VMH, KEGG or MetaCyc, so a group may be only a fragment of its pathway.

1. Hexadecanoic acid:fatty acid omega-hydroxylase, EC 1.14.-.-, 1.14.13.-
   NADPH + O2 + H+ + Palmitate -> H2O + NADP + 16-Hydroxypalmitate  (cytosol)
   Genes: LOC_Os01g63930 or LOC_Os05g37250 or LOC_Os11g05380 or LOC_Os12g05440

2. Hexadecanoic acid:fatty acid omega-hydroxylase, EC 1.14.-.-, 1.14.13.-
   NADPH + O2 + H+ + Palmitate -> H2O + NADP + 16-Hydroxypalmitate  (endoplasmic_Reticulum)
   Genes: LOC_Os02g44654

3. RXN-9805, EC 1.14.-.-, 1.14.13.-
   NADPH + O2 + H+ + 8-(3-octyloxiran-2-yl)octanoate -> H2O + NADP + 18,9(10)-HEpSTA(1-)  (cytosol)
   Genes: LOC_Os01g63930 or LOC_Os05g37250 or LOC_Os11g05380 or LOC_Os12g05440

4. RXN-9805, EC 1.14.-.-, 1.14.13.-
   NADPH + O2 + H+ + 8-(3-octyloxiran-2-yl)octanoate -> H2O + NADP + 18,9(10)-HEpSTA(1-)  (endoplasmic_Reticulum)
   Genes: LOC_Os02g44654

5. 9,10-dihydroxystearate,NADPH:oxygen oxidoreductase (18-hydroxylating), EC 1.14.-.-, 1.14.13.-
   NADPH + O2 + H+ + 9,10-Dihydroxystearic acid -> H2O + NADP + 9,10,18-Trihydroxystearate  (cytosol)
   Genes: LOC_Os01g63930 or LOC_Os05g37250 or LOC_Os11g05380 or LOC_Os12g05440

6. 9,10-dihydroxystearate,NADPH:oxygen oxidoreductase (18-hydroxylating), EC 1.14.-.-, 1.14.13.-
   NADPH + O2 + H+ + 9,10-Dihydroxystearic acid -> H2O + NADP + 9,10,18-Trihydroxystearate  (endoplasmic_Reticulum)
   Genes: LOC_Os02g44654

Genes: LOC_Os01g63930, LOC_Os05g37250, LOC_Os11g05380, LOC_Os12g05440, LOC_Os02g44654